One subsystem of HOT1A3_Union_gapfill_model_SEED_model (wosnat/HOT1A3-model), a genome-scale metabolic model of an organism or community that the file does not name: 13 reactions and 21 genes.
The model file names no subsystems; reactions are grouped by the subsystem or pathway that their identifiers have in BiGG, VMH, KEGG or MetaCyc, so a group may be only a fragment of its pathway.

1. Glutaconyl-1-CoA carboxy-lyase, EC 4.1.1.70, 7.2.4.e
   Glutaconyl-1-CoA -> CO2 + Crotonyl-CoA  (cytosol_0)
   Genes: ACZ81_RS05430

2. 4 hydroxy 4 methyl 2 oxoglutarate pyruvate lyase pyruvate forming, EC 4.1.3.17
   Parapyruvate <-> 2 Pyruvate  (cytosol_0)
   Genes: ACZ81_RS18075

3. 4 carboxy 4 hydroxy 2 oxoadipate oxaloacetate lyase pyruvate forming, EC 4.1.3.17
   4-Carboxy-4-hydroxy-2-oxoadipate <-> Pyruvate + Oxaloacetate  (cytosol_0)
   Genes: ACZ81_RS18075

4. dicarboxylate enoyl-coa hydratase (c7:0), EC 4.2.1.-
   H2O + 6-Carboxyhex-2-enoyl-CoA <-> 3-Hydroxypimelyl-CoA  (cytosol_0)
   Genes: ACZ81_RS00075

5. 3-hydroxypimeloyl-CoA:NAD+ oxidoreductase, EC 1.1.1.259
   NAD + 3-Hydroxypimelyl-CoA <-> NADH + H+ + 3-Ketopimelyl-CoA  (cytosol_0)
   Genes: ACZ81_RS06160 or ACZ81_RS02650 or ACZ81_RS08650

6. dicarboxylate 3oxoacyl-coa thiolase (c7:0), EC 2.3.1.-
   CoA + 3-Ketopimelyl-CoA <-> Acetyl-CoA + Glutaryl-CoA  (cytosol_0)
   Genes: ACZ81_RS05590 or ACZ81_RS10455 or ACZ81_RS04785 or ACZ81_RS13790 or ACZ81_RS05380 or ACZ81_RS06155 or ACZ81_RS02645 or ACZ81_RS13925

7. Cyclohexa-1,5-dienecarbonyl-CoA hydro-lyase, EC 4.2.1.100
   H2O + Cyclohexa-1,5-dienecarbonyl-CoA <-> 6-Hydroxycyclohex-1-enecarbonyl-CoA  (cytosol_0)
   Genes: ACZ81_RS07385

8. rxn03871, EC 3.1.2.-
   H2O + 2-Oxocyclohexane-1-carbonyl-CoA <-> 2 H+ + Pimeloyl-CoA  (cytosol_0)
   Genes: ACZ81_RS16350

9. rxn03879, EC 4.2.1.-
   H2O + Cyclohex-1-ene-1-carboxyl-CoA <-> 2-Hydroxycyclohexane-1-carboxyl-CoA  (cytosol_0)
   Genes: ACZ81_RS00075

10. 4-Carboxymethylbut-3-en-4-olide enol-lactonohydrolase, EC 3.1.1.24
   H2O + 3-oxoadipate-enol-lactone -> H+ + 3-Oxoadipate  (cytosol_0)
   Genes: ACZ81_RS01215 or ACZ81_RS18750

11. Succinyl-CoA:3-oxoadipate CoA-transferase, EC 2.8.3.6
   5 H+ + Succinyl-CoA + 3-Oxoadipate <-> Succinate + 3-Oxoadipyl-CoA  (cytosol_0)
   Genes: ACZ81_RS10085 or ACZ81_RS10090

12. 4-oxalocrotonate tautomerase, EC 5.3.2.-, 5.3.2.6
   2-Hydroxymuconate -> 4-Oxalocrotonate  (cytosol_0)
   Genes: ACZ81_RS10925

13. rxn03442, EC 4.2.1.-
   Parapyruvate <-> H2O + 4-Methylene-2-oxoglutarate  (cytosol_0)
   Genes: ACZ81_RS00075

Subsystem: Benzoate degradation